output_orthofinder_from_IAI1 (PaulineGHG/aucomana): L-citrulline biosynthesis
Organism: an organism or community that the file does not name
5 reactions and 15 genes.

reaction | equation | compartment | EC | gene rule | PMID
asparagine synthetase B | L-glutamine + H2O => L-glutamate + ammonium | cytosol | - | (UTI89_C2298) or (UTI89_C3649) or (UTI89_C3650) or (UTI89_C1743) or (UTI89_C0036) or (UTI89_C2296) or (UTI89_C2825) or (UTI89_C0037) or (UTI89_C3149) or (UTI89_C0668) | -
gamma-glutamate kinase | L-glutamate + ATP => γ-L-glutamyl 5-phosphate + ADP | cytosol | - | UTI89_C0283 | -
gamma-glutamylphosphate reductase | γ-L-glutamyl 5-phosphate + NADPH + H+ => NADP+ + L-glutamate-5-semialdehyde + phosphate | cytosol | - | UTI89_C0284 | -
ornithine carbamoyltransferase 1 | L-ornithine + carbamoyl phosphate <=> H+ + L-citrulline + phosphate | cytosol | - | UTI89_C4855 and UTI89_C4860 | -
fused DNA-binding transcriptional regulator; proline dehydrogenase; pyrroline-5-carboxylate dehydrogenase | an electron-transfer quinone + L-proline => an electron-transfer quinol + H+ + (S)-1-pyrroline-5-carboxylate | cytosol | - | UTI89_C1077 | -

Genes: UTI89_C2298, UTI89_C3649, UTI89_C3650, UTI89_C1743, UTI89_C0036, UTI89_C2296, UTI89_C2825, UTI89_C0037, UTI89_C3149, UTI89_C0668, UTI89_C0283, UTI89_C0284, UTI89_C4855, UTI89_C4860, UTI89_C1077